# Cardiolipin Biosynthesis CL(i-13:0/i-17:0/a-13:0/a-21:0) (SMP0058529, PW059454)

Organism: Homo sapiens
Category: Disease

## Description
Cardiolipin (CL) is an important component of the inner mitochondrial membrane where it constitutes about 20% of the total lipid composition. It is essential for the optimal function of numerous enzymes that are involved in mitochondrial energy metabolism. (Wikipedia) Cardiolipin biosynthesis occurs mainly in the mitochondria, but there also exists an alternative synthesis route for CDP-diacylglycerol that takes place in the endoplasmic reticulum. This second route may supplement this pathway. All membrane-localized enzymes are coloured dark green in the image. First, dihydroxyacetone phosphate (or glycerone phosphate) from glycolysis is used by the cytosolic enzyme glycerol-3-phosphate dehydrogenase [NAD(+)] to synthesize sn-glycerol 3-phosphate. Second, the mitochondrial outer membrane enzyme glycerol-3-phosphate acyltransferase esterifies an acyl-group to the sn-1 position of sn-glycerol 3-phosphate to form 1-acyl-sn-glycerol 3-phosphate (lysophosphatidic acid or LPA). Third, the enzyme 1-acyl-sn-glycerol-3-phosphate acyltransferase converts LPA into phosphatidic acid (PA or 1,2-diacyl-sn-glycerol 3-phosphate) by esterifying an acyl-group to the sn-2 position of the glycerol backbone. PA is then transferred to the inner mitochondrial membrane to continue cardiolipin synthesis. Fourth, magnesium-dependent phosphatidate cytidylyltransferase catalyzes the conversion of PA into CDP-diacylglycerol. Fifth, CDP-diacylglycerol--glycerol-3-phosphate 3-phosphatidyltransferase synthesizes phosphatidylglycerophosphate (PGP). Sixth, phosphatidylglycerophosphatase and protein-tyrosine phosphatase dephosphorylates PGP to form phosphatidylglycerol (PG). Last, cardiolipin synthase catalyzes the synthesis of cardiolipin by transferring a phosphatidyl group from a second CDP-diacylglycerol to PG. It requires a divalent metal cation cofactor. Newly synthesized cardiolipins undergo remodeling, a process carried out by the enzyme tafazzin. A mutated tafazzin gene disrupts this post-synthetic remodeling and causes Barth syndrome (BTHS), an X-linked human disease (PMID: 16973164). BTHS patients seem to lack acyl specificity and consequently, many potential cardiolipin species can exist (PMID: 16226238).

## Proteins
Phosphatidate cytidylyltransferase 2 (CDS2, O95674); Cardiolipin synthase (CRLS1, Q9UJA2); CDP-diacylglycerol--glycerol-3-phosphate 3-phosphatidyltransferase, mitochondrial (PGS1, Q32NB8); Glycerol-3-phosphate acyltransferase 1, mitochondrial (GPAM, Q9HCL2); Glycerol-3-phosphate dehydrogenase [NAD(+)], cytoplasmic (GPD1, P21695); Phosphatidylglycerophosphatase and protein-tyrosine phosphatase 1 (PTPMT1, Q8WUK0); 1-acyl-sn-glycerol-3-phosphate acyltransferase epsilon (AGPAT5, Q9NUQ2)

## Metabolites
CDP-DG(a-13:0/a-21:0); CDP-DG(i-13:0/i-17:0); CL(i-13:0/i-17:0/a-13:0/a-21:0); Coenzyme A; Cytidine monophosphate; Cytidine triphosphate; Dihydroxyacetone phosphate; Glycerol 3-phosphate; Hydrogen Ion; Isoheptadecanoyl-CoA; Isotridecanoyl-CoA; LPA(i-13:0/0:0); NAD; NADH; PA(i-13:0/i-17:0); PG(i-13:0/i-17:0); PGP(i-13:0/i-17:0); Phosphate; Pyrophosphate; Water

## Reactions
1. NADH + Dihydroxyacetone phosphate + Hydrogen Ion => NAD + Glycerol 3-phosphate; catalysed by Glycerol-3-phosphate dehydrogenase [NAD(+)], cytoplasmic (GPD1)
2. Isotridecanoyl-CoA + Glycerol 3-phosphate => Coenzyme A + LPA(i-13:0/0:0); catalysed by Glycerol-3-phosphate acyltransferase 1, mitochondrial (GPAM)
3. LPA(i-13:0/0:0) + Isoheptadecanoyl-CoA => Coenzyme A + PA(i-13:0/i-17:0); catalysed by 1-acyl-sn-glycerol-3-phosphate acyltransferase epsilon (AGPAT5)
4. Cytidine triphosphate + PA(i-13:0/i-17:0) => CDP-DG(i-13:0/i-17:0) + Pyrophosphate; catalysed by Phosphatidate cytidylyltransferase 2 (CDS2); EC 2.7.7.41
5. CDP-DG(i-13:0/i-17:0) + Glycerol 3-phosphate => Cytidine monophosphate + PGP(i-13:0/i-17:0); catalysed by CDP-diacylglycerol--glycerol-3-phosphate 3-phosphatidyltransferase, mitochondrial (PGS1); EC 2.7.8.5
6. Water + PGP(i-13:0/i-17:0) => PG(i-13:0/i-17:0) + Phosphate; catalysed by Phosphatidylglycerophosphatase and protein-tyrosine phosphatase 1 (PTPMT1)
7. PG(i-13:0/i-17:0) + CDP-DG(a-13:0/a-21:0) => Cytidine monophosphate + CL(i-13:0/i-17:0/a-13:0/a-21:0); catalysed by Cardiolipin synthase (CRLS1)

## Linked pathways
Glycolysis via Dihydroxyacetone phosphate

## References
PMID 16678169, PMID 21173190, PMID 22409430, PMID 18238778, PMID 16460752, PMID 24549054, PMID 7772607, PMID 14702039, PMID 17974005